One subsystem of NT5004 (franciscozorrilla/melanie_screen_GEMs), a genome-scale metabolic model of an organism or community that the file does not name: 3 reactions and 2 genes.
The model file names no subsystems; reactions are grouped by the subsystem or pathway that their identifiers have in BiGG, VMH, KEGG or MetaCyc, so a group may be only a fragment of its pathway.

1. FMNH2 dependent monooxygenase
   Reduced FMN + O2 + Taurine -> Aminoacetaldehyde + FMN + H+ + H2O + Sulfite  (cytosol)

2. Sulfite reductase (NADPH2), EC 1.8.1.2
   5 H+ + 3 NADPH + Sulfite -> 3 H2O + Hydrogen sulfide + 3 NADP+  (cytosol)
   Genes: NZ_CP040530_1_4808

3. Sulfite reductase (menaquinol) periplasmic
   3 Menaquinol 8 [cytosol] + 2 H+ [periplasm] + Sulfite [periplasm] -> 3 Menaquinone 8 [cytosol] + 3 H2O [periplasm] + Hydrogen sulfide [periplasm]
   Genes: NZ_CP040530_1_4152

Genes: NZ_CP040530_1_4152, NZ_CP040530_1_4808

Subsystem: Sulfur metabolism